AGORA2 Leptotrichia wadei KA00185: Fructose and mannose metabolism
Organism: Leptotrichia wadei KA00185
4 reactions and 4 genes.
Reactions are grouped by the subsystem they have in other AGORA2 strains.

- D-Fructose 1-phosphate ⇌ Dihydroxyacetone phosphate + D-Glyceraldehyde in the cytoplasm. D-Fructose 1-Phosphate D-Glyceraldehyde-3-Phosphate-Lyase (EC 4.1.2.13), encoded by HMPREF3180_RS04850.
- ATP + D-Fructose → ADP + D-Fructose 6-phosphate + proton in the cytoplasm. Hexokinase (D-Fructose:ATP) (EC 2.7.1.1, 2.7.1.4), encoded by HMPREF3180_RS01315.
- D-Mannose 6-phosphate ⇌ D-Fructose 6-phosphate in the cytoplasm. Mannose-6-Phosphate Isomerase (EC 5.3.1.8), encoded by HMPREF3180_RS07090.
- GDP + proton + D-Mannose 1-phosphate → GDP-alpha-D-mannose(2-) + hydrogenphosphate in the cytoplasm. Mannose-1-Phosphate Guanylyltransferase (GDP) (EC 2.7.7.22), encoded by HMPREF3180_RS06560.

Genes: HMPREF3180_RS04850, HMPREF3180_RS01315, HMPREF3180_RS06560, HMPREF3180_RS07090